One subsystem of iRC1080-Chapman3 (JamesOrr270/computational_approaches_to_biology), a genome-scale metabolic model of an organism or community that the file does not name: 17 reactions and 12 genes.

1. ATP:NAD+ 2'-phosphotransferase
   ATP + NAD+ → ADP + H+ + NADP+  (cytosol)
   Genes: CRv4_Au5.s12.g4274.t1 or CRv4_Au5.s7.g13893.t1

2. ATP:nicotinamide-nucleotide adenylyltransferase, nucleus
   ATP + H+ + Nicotinate D-ribonucleotide ⇌ Deamino-NAD+ + Diphosphate  (nucleus)
   Genes: CRv4_Au5.s14.g5596.t1

3. ATP:nicotinamide-nucleotide adenylyltransferase, nucleus, EC 2.7.7.1, 2.7.7.18
   ATP + 2 H+ + NMN ⇌ NAD+ + Diphosphate  (nucleus)
   Genes: CRv4_Au5.s14.g5596.t1

4. deamido-NAD+:L-glutamine amido-ligase (AMP-forming), chloroplast, EC 6.3.5.1
   ATP + Deamino-NAD+ + L-Glutamine + H2O → AMP + L-Glutamate + 2 H+ + NAD+ + Diphosphate  (chloroplast)
   Genes: CRv4_Au5.s10.g351.t1

5. NADP+ 2'-phosphohydrolase
   NAD+ + Phosphate → H2O + NADP+  (cytosol)

6. NADPH:NAD+ oxidoreductase, EC 1.6.1.1, 1.6.1.2, 1.6.1.3
   NAD+ + NADPH ⇌ NADH + NADP+  (mitochondria)
   Genes: CRv4_Au5.s1.g2057.t1

7. NAD+ phosphohydrolase, EC 3.6.1.22, 3.6.1.9
   H2O + NAD+ → AMP + 3 H+ + NMN  (cytosol)
   Genes: CRv4_Au5.s3.g10835.t1

8. ATP:nicotinamide-nucleotide adenylyltransferase, EC 2.7.7.1, 2.7.7.18
   ATP + 2 H+ + NMN ⇌ NAD+ + Diphosphate  (cytosol)
   Genes: CRv4_Au5.s14.g5596.t1

9. nicotinamide phosphoribosyltransferase, EC 2.4.2.12
   NMN + Diphosphate ⇌ Nicotinamide + 5-Phospho-alpha-D-ribose 1-diphosphate  (cytosol)
   Genes: CRv4_Au5.s3.g10923.t1

10. nicotinamide amidohydrolase
   H2O + Nicotinamide → Nicotinate + Ammonium  (cytosol)
   Genes: CRv4_Au5.s10.g610.t1 or CRv4_Au5.s2.g8432.t1

11. nicotinamide ribonucleotide phosphohydrolase
   H2O + NMN → Phosphate + N-Ribosylnicotinamide  (cytosol)
   Genes: CRv4_Au5.s3.g10755.t1 or CRv4_Au5.s3.g10757.t1 or CRv4_Au5.s3.g10758.t1

12. ATP:nicotinamide-nucleotide adenylyltransferase
   ATP + H+ + Nicotinate D-ribonucleotide ⇌ Deamino-NAD+ + Diphosphate  (cytosol)
   Genes: CRv4_Au5.s14.g5596.t1

13. deamido-NAD+:L-glutamine amido-ligase (AMP-forming)
   ATP + Deamino-NAD+ + L-Glutamine + H2O → AMP + L-Glutamate + H+ + NAD+ + Diphosphate  (cytosol)
   Genes: CRv4_Au5.s10.g351.t1

14. deamino-NAD+ nucleotidohydrolase
   Deamino-NAD+ + H2O → AMP + 2 H+ + Nicotinate D-ribonucleotide  (cytosol)
   Genes: CRv4_Au5.s3.g10835.t1

15. nicotinate D-ribonucleotide phosphohydrolase
   H2O + Nicotinate D-ribonucleotide ⇌ Nicotinate D-ribonucleoside + Phosphate  (cytosol)
   Genes: CRv4_Au5.s3.g10755.t1 or CRv4_Au5.s3.g10757.t1 or CRv4_Au5.s3.g10758.t1

16. nicotinate D-ribonucleotide synthase (ATP)
   ATP + Nicotinate D-ribonucleoside → ADP + H+ + Nicotinate D-ribonucleotide  (cytosol)

17. deamido-NAD+:ammonia ligase (AMP-forming), EC 6.3.1.5, 6.3.5.1
   ATP + Deamino-NAD+ + Ammonium → AMP + H+ + NAD+ + Diphosphate  (cytosol)
   Genes: CRv4_Au5.s10.g351.t1

Subsystem: Nicotinate and nicotinamide metabolism